Homologous recombination - Bacillus anthracis Ames Ancestor
KEGG pathway bar03440
Organism: Bacillus anthracis Ames Ancestor (Prokaryotes > Bacteria > Bacilli > Bacillus)
Genes are placed on KEGG's reference pathway by orthology. The organism may not use every step.
Class: Genetic Information Processing > Replication and repair

## Genes
  recJ (GBAA_4639): single-stranded-DNA-specific exonuclease RecJ [K07462; EC 3.1.-.-]
  ssb2 (GBAA_2168): single-stranded DNA-binding protein [K03111]
  ssb1 (GBAA_5722): single-stranded DNA-binding protein [K03111]
  recF (GBAA_0004): DNA replication and repair protein RecF [K03629]
  recO (GBAA_4522): recombination protein O [K03584]
  recR (GBAA_0021): recombination protein RecR [K06187]
  polA (GBAA_4831): DNA polymerase I [K02335; EC 2.7.7.7]
  ruvA (GBAA_4651): Holliday junction DNA helicase RuvA [K03550]
  ruvB (GBAA_4650): Holliday junction DNA helicase RuvB [K03551; EC 5.6.2.4]
  recG (GBAA_3993): ATP-dependent DNA helicase RecG [K03655; EC 5.6.2.4]
  GBAA_4622: putative helicase [K03581; EC 3.1.11.5]
  dnaE (GBAA_4849): DNA polymerase III, alpha subunit [K02337; EC 2.7.7.7]
  polC (GBAA_3955): DNA polymerase III, alpha subunit, Gram-positive type [K03763; EC 2.7.7.7]
  dnaN2 (GBAA_2684): DNA polymerase III, beta subunit [K02338; EC 2.7.7.7]
  dnaN1 (GBAA_0002): DNA polymerase III, beta subunit [K02338; EC 2.7.7.7]
  dnaX (GBAA_0019): DNA polymerase III, gamma and tau subunits [K02343; EC 2.7.7.7]
  holA (GBAA_4548): DNA polymerase III, delta subunit [K02340; EC 2.7.7.7]
  holB (GBAA_0028): DNA polymerase III, delta prime subunit [K02341; EC 2.7.7.7]
  GBAA_3672: putative DNA polymerase III, epsilon subunit [K02342; EC 2.7.7.7]
  priA (GBAA_4006): primosomal protein N` [K04066; EC 5.6.2.4]
